Aminoacyl-tRNA biosynthesis - Burkholderia sp. FERM BP-3421
KEGG pathway burf00970
Organism: Burkholderia sp. FERM BP-3421 (Prokaryotes > Bacteria > Betaproteobacteria > Burkholderia)
Genes are placed on KEGG's reference pathway by orthology. The organism may not use every step.
Only part of this genome's gene assignments is listed here.
Class: Genetic Information Processing > Translation

## Reactions
- L-Tyrosine => L-Tyrosyl-tRNA(Tyr). ATP + L-Tyrosine + tRNA(Tyr) <=> AMP + Diphosphate + L-Tyrosyl-tRNA(Tyr) (R02918, EC 6.1.1.1). Catalysed by tyrosyl-tRNA synthetase: tyrS (Bsp3421_006584).
- L-Alanine => L-Alanyl-tRNA. ATP + L-Alanine + tRNA(Ala) <=> AMP + Diphosphate + L-Alanyl-tRNA (R03038, EC 6.1.1.7). Catalysed by alanyl-tRNA synthetase: alaS (Bsp3421_004599).
- L-Arginine => L-Arginyl-tRNA(Arg). ATP + L-Arginine + tRNA(Arg) <=> AMP + Diphosphate + L-Arginyl-tRNA(Arg) (R03646, EC 6.1.1.19). Catalysed by arginyl-tRNA synthetase: argS (Bsp3421_005678).
- L-Asparaginyl-tRNA(Asn) => L-Aspartyl-tRNA(Asn). L-Asparaginyl-tRNA(Asn) + L-Glutamate + Orthophosphate + ADP <=> L-Aspartyl-tRNA(Asn) + L-Glutamine + ATP + H2O (R04212, EC 6.3.5.6). Catalysed by aspartyl-tRNA(Asn)/glutamyl-tRNA(Gln) amidotransferase subunit B: gatB (Bsp3421_005873); aspartyl-tRNA(Asn)/glutamyl-tRNA(Gln) amidotransferase subunit C: gatC (Bsp3421_005875).
- L-Cysteine => L-Cysteinyl-tRNA(Cys). ATP + L-Cysteine + tRNA(Cys) <=> AMP + Diphosphate + L-Cysteinyl-tRNA(Cys) (R03650, EC 6.1.1.16). Catalysed by cysteinyl-tRNA synthetase: cysS (Bsp3421_004273), cysS (Bsp3421_004652).
- Glutaminyl-tRNA => L-Glutamyl-tRNA(Gln). Glutaminyl-tRNA + L-Glutamate + Orthophosphate + ADP <=> L-Glutamyl-tRNA(Gln) + L-Glutamine + ATP + H2O (R03905, EC 6.3.5.7). Catalysed by aspartyl-tRNA(Asn)/glutamyl-tRNA(Gln) amidotransferase subunit B: gatB; aspartyl-tRNA(Asn)/glutamyl-tRNA(Gln) amidotransferase subunit C: gatC.
- Glycine => Glycyl-tRNA(Gly). ATP + Glycine + tRNA(Gly) <=> AMP + Diphosphate + Glycyl-tRNA(Gly) (R03654, EC 6.1.1.14). Catalysed by glycyl-tRNA synthetase alpha chain: glyQ (Bsp3421_005410); glycyl-tRNA synthetase beta chain: glyS (Bsp3421_005411).
- L-Histidine => L-Histidyl-tRNA(His). ATP + L-Histidine + tRNA(His) <=> AMP + Diphosphate + L-Histidyl-tRNA(His) (R03655, EC 6.1.1.21). Catalysed by histidyl-tRNA synthetase: hisS (Bsp3421_004103).
- L-Isoleucine => L-Isoleucyl-tRNA(Ile). ATP + L-Isoleucine + tRNA(Ile) <=> AMP + Diphosphate + L-Isoleucyl-tRNA(Ile) (R03656, EC 6.1.1.5). Catalysed by isoleucyl-tRNA synthetase: ileS (Bsp3421_005190).
- L-Lysine => L-Lysyl-tRNA. ATP + L-Lysine + tRNA(Lys) <=> AMP + Diphosphate + L-Lysyl-tRNA (R03658, EC 6.1.1.6). Catalysed by lysyl-tRNA synthetase, class II: lysS (Bsp3421_004693).
- L-Phenylalanine => L-Phenylalanyl-tRNA(Phe). ATP + L-Phenylalanine + tRNA(Phe) <=> AMP + Diphosphate + L-Phenylalanyl-tRNA(Phe) (R03660, EC 6.1.1.20). Catalysed by phenylalanyl-tRNA synthetase alpha chain: pheS (Bsp3421_004530); phenylalanyl-tRNA synthetase beta chain: pheT (Bsp3421_004529).
- L-Serine => L-Seryl-tRNA(Ser). ATP + L-Serine + tRNA(Ser) <=> AMP + Diphosphate + L-Seryl-tRNA(Ser) (R03662, EC 6.1.1.11). Catalysed by seryl-tRNA synthetase: serS (Bsp3421_003370).
- L-Threonine => L-Threonyl-tRNA(Thr). ATP + L-Threonine + tRNA(Thr) <=> AMP + Diphosphate + L-Threonyl-tRNA(Thr) (R03663, EC 6.1.1.3). Catalysed by threonyl-tRNA synthetase: thrS (Bsp3421_001627), thrS (Bsp3421_004534).
- L-Aspartate => L-Aspartyl-tRNA(Asp). tRNA(Asp) + L-Aspartate + ATP <=> L-Aspartyl-tRNA(Asp) + Diphosphate + AMP (R05577, EC 6.1.1.12). Catalysed by aspartyl-tRNA synthetase: aspS (Bsp3421_003324), aspS (Bsp3421_005436).
- L-Glutamate => L-Glutamyl-tRNA(Glu). tRNA(Glu) + L-Glutamate + ATP <=> L-Glutamyl-tRNA(Glu) + Diphosphate + AMP (R05578, EC 6.1.1.17). Catalysed by glutamyl-tRNA synthetase: gltX (Bsp3421_003831).
- L-Serine => L-Seryl-tRNA(Sec). ATP + L-Serine + tRNA(Sec) <=> AMP + Diphosphate + L-Seryl-tRNA(Sec) (R08218, EC 6.1.1.11). Catalysed by seryl-tRNA synthetase: serS.
- L-Seryl-tRNA(Sec) => L-Selenocysteinyl-tRNA(Sec). L-Seryl-tRNA(Sec) + Selenophosphoric acid <=> L-Selenocysteinyl-tRNA(Sec) + Orthophosphate (R08219, EC 2.9.1.1). Catalysed by L-seryl-tRNA(Ser) seleniumtransferase: selA (Bsp3421_002690).

## Other genes on the map
- Bsp3421_006225: tRNA-Tyr [K14236]
